Ubiquinone and other terpenoid-quinone biosynthesis in Enterococcus faecium EnGen0377
Subsystem of AGORA2 Enterococcus faecium EnGen0377, a genome-scale metabolic model of Enterococcus faecium EnGen0377, version 2.01. It holds 19 reactions and 2 genes.

1. isochorismate synthase, EC 5.4.99.6
   chorismate ⇌ Isochorismate  (cytosol)

2. 2 succinyl 6 hydroxy 2 4 cyclohexadiene 1 carboxylate synthase, EC 4.2.99.20, 2.2.1.9
   2-Oxoglutarate + H+ + Isochorismate ⇌ 2-Succinyl-6-hydroxy-2,4-cyclohexadiene-1-carboxylate + CO2 + Pyruvate  (cytosol)

3. O-succinylbenzoate-CoA synthase, EC 4.2.1.-
   2-Succinyl-6-hydroxy-2,4-cyclohexadiene-1-carboxylate → H2O + o-Succinylbenzoate  (cytosol)

4. o-succinylbenzoate-CoA ligase, EC 6.2.1.26
   ATP + CoA + o-Succinylbenzoate → AMP + Diphosphate + O-Succinylbenzoyl-CoA  (cytosol)

5. 1,4-dihydroxy-2-naphthoyl-CoA synthase
   H+ + O-Succinylbenzoyl-CoA → 1,4-Dihydroxy-2-naphthoyl-CoA + H2O  (cytosol)

6. 1,4-dihydroxy-2-naphthoyl-CoA hydrolase
   1,4-Dihydroxy-2-naphthoyl-CoA + H2O → CoA + 1,4-Dihydroxy-2-naphthoate + H+  (cytosol)

7. 1,4-dihydroxy-2-naphthoate octaprenyltransferase
   1,4-Dihydroxy-2-naphthoate + all-trans-Octaprenyl diphosphate → 2-Demethylmenaquinone 8 + CO2 + H+ + Diphosphate  (cytosol)
   Genes: 1138939.4.915.peg

8. S-adenosylmethione:2-demthylmenaquinone methyltransferase (menaquinone 8)
   2-Demethylmenaquinone 8 + S-Adenosyl-L-methionine ⇌ S-Adenosyl-L-homocysteine + H+ + Menaquinone 8  (cytosol)

9. S-adenosylmethione,2-demthylmenaquinone methyltransferase (menaquinone 7)
   S-Adenosyl-L-homocysteine + Menaquinol 7 + NADP+ → 2-Demethylmenaquinone 7 + S-Adenosyl-L-methionine + NADPH  (cytosol)

10. 1,4-dihydroxy-2-naphthoate polyprenyltransferase, EC 2.5.1.74
   2-Demethylmenaquinone 7 + CO2 + NADH + Diphosphate → 1,4-Dihydroxy-2-naphthoate + all-trans-Heptaprenyl diphosphate + NAD+  (cytosol)

11. 1,4-dihydroxy-2-naphthoate octaprenyltransferase, EC 2.5.1.74
   1,4-Dihydroxy-2-naphthoate + H+ + all-trans-Octaprenyl diphosphate → 2-Demethylmenaquinol 8 + CO2 + Diphosphate  (cytosol)

12. S-adenosylmethione:2-demthylmenaquinole methyltransferase (menaquinone 8), EC 2.1.1.163
   2-Demethylmenaquinol 8 + S-Adenosyl-L-methionine → S-Adenosyl-L-homocysteine + H+ + Menaquinol 8  (cytosol)

13. 3-Dimethylubiquinonol 3-methyltransferase, EC 2.1.1.64
   2-Octaprenyl-3-methyl-5-hydroxy-6-methoxy-1,4-benzoquinol + S-Adenosyl-L-methionine → S-Adenosyl-L-homocysteine + H+ + Ubiquinol-8  (cytosol)

14. 2-Octaprenyl-6-methoxy-benzoquinol methylase, EC 2.1.1.201
   2-Octaprenyl-6-methoxy-1,4-benzoquinol + S-Adenosyl-L-methionine → 2-Octaprenyl-3-methyl-6-methoxy- 1,4-benzoquinol + S-Adenosyl-L-homocysteine + H+  (cytosol)

15. 2-Octaprenyl-3-methyl-6-methoxy-1,4-benzoquinol hydroxylase (anaerobic), EC 1.14.13.-
   2-Octaprenyl-3-methyl-6-methoxy- 1,4-benzoquinol + 2 ATP + 3 H2O + NAD+ → 2-Octaprenyl-3-methyl-5-hydroxy-6-methoxy-1,4-benzoquinol + 2 ADP + 3 H+ + NADH + 2 phosphate  (cytosol)

16. naphthoate synthase, EC 4.1.3.36
   O-Succinylbenzoyl-CoA → CoA + 1,4-Dihydroxy-2-naphthoate  (cytosol)

17. 2-octaprenyl-6-methoxyphenol hydroxylase (anaerobic), EC 1.14.13.-
   2-Octaprenyl-6-methoxyphenol + 2 ATP + 3 H2O + NAD+ → 2-Octaprenyl-6-methoxy-1,4-benzoquinol + 2 ADP + 3 H+ + NADH + 2 phosphate  (cytosol)

18. Octaprenyl-hydroxybenzoate decarboxylase, EC 4.1.1.-
   3-Octaprenyl-4-hydroxybenzoate + H+ → 2-Octaprenylphenol + CO2  (cytosol)
   Genes: 1138939.4.452_6.peg

19. 2-Octaprenylphenol hydroxylase (anaerobic)
   2-Octaprenylphenol + 2 ATP + 3 H2O + NAD+ → 2-Octaprenyl-6-hydroxyphenol + 2 ADP + 3 H+ + NADH + 2 phosphate  (cytosol)